CP069317 (sDiegoMart/coralme): Murein Biosynthesis
Organism: an organism or community that the file does not name
12 reactions and 9 genes.
The model file names no subsystems; reactions are grouped by the subsystem or pathway that their identifiers have in BiGG, VMH, KEGG or MetaCyc, so a group may be only a fragment of its pathway.

1. Murein D,D-carboxypeptidase (murein5p3p) (periplasm) (MDDCP5pp), EC 3.4.16.4, 3.4.21.-
   H2O + Two linked disacharide pentapeptide and tripeptide murein units (uncrosslinked, middle of chain) => D-Alanine + Two linked disacharide tetrapeptide and tripeptide murein units (uncrosslinked, middle of chain)  (periplasm)
   Genes: G_PA14_12100 [JQN61_18245] or G_PA14_24690 [JQN61_13355]

2. Murein polymerizing transglycosylase (MPTG), EC 2.4.1.-, 2.4.1.129
   2 Undecaprenyl-diphospho-N-acetylmuramoyl-(N-acetylglucosamine)-L-ala-D-glu-meso-2,6-diaminopimeloyl-D-ala-D-ala [cytosol] => 2 H+ [cytosol] + 2 Undecaprenyl diphosphate [cytosol] + Two linked disacharide pentapeptide murein units (uncrosslinked, middle of chain) [periplasm]
   Genes: (G_PA14_62200 [JQN61_17480] and G_PA14_57360 [JQN61_16615] and G_PA14_60390 [JQN61_03240]) or (G_PA14_66670 [JQN61_19725] and G_PA14_57360 [JQN61_16615] and G_PA14_60390 [JQN61_03240]) or (G_PA14_04950 [JQN61_19840] and G_PA14_57360 [JQN61_16615] and G_PA14_60390 [JQN61_03240])

3. Murein crosslinking transpeptidase 1A:(A2pm->D-ala) (periplasm) (MCTP1App), EC 2.4.1.-, 2.4.1.129
   Two linked disacharide pentapeptide murein units (uncrosslinked, middle of chain) => D-Alanine + Two disacharide linked murein units, pentapeptide crosslinked tetrapeptide (A2pm->D-ala) (middle of chain)  (periplasm)
   Genes: G_PA14_12060 [JQN61_18265] or G_PA14_57425 [JQN61_16640] or G_PA14_62200 [JQN61_17480] or G_PA14_66670 [JQN61_19725]

4. Murein D,D-carboxypeptidase (murein5px4p) (periplasm) (MDDCP1pp), EC 3.4.16.4, 3.4.21.-
   H2O + Two disacharide linked murein units, pentapeptide crosslinked tetrapeptide (A2pm->D-ala) (middle of chain) => D-Alanine + Two disacharide linked murein units, tetrapeptide corsslinked tetrapeptide (A2pm->D-ala) (middle of chain)  (periplasm)
   Genes: G_PA14_12100 [JQN61_18245] or G_PA14_24690 [JQN61_13355]

5. Murein L,D-carboxypeptidase (murein5px4p) (periplasm) (MLDCP1App), EC 3.4.17.13
   H2O + Two disacharide linked murein units, pentapeptide crosslinked tetrapeptide (A2pm->D-ala) (middle of chain) => D-Alanyl-D-alanine + Two disacharide linked murein units, tripeptide crosslinked tetrapeptide (A2pm->D-ala) (middle of chain)  (periplasm)

6. Murein crosslinking transpeptidase 1B:(A2pm->A2pm) (periplasm) (MCTP1Bpp), EC 2.4.1.-, 2.4.1.129
   Two linked disacharide pentapeptide murein units (uncrosslinked, middle of chain) => D-Alanyl-D-alanine + Two disacharide linked murein units, pentapeptide corsslinked tripeptide (A2pm->A2pm) (middle of chain)  (periplasm)
   Genes: G_PA14_62200 [JQN61_17480] or G_PA14_66670 [JQN61_19725]

7. Murein L,D-carboxypeptidase (murein5px3p) (periplasm) (MLDCP3App), EC 3.4.17.13
   H2O + Two disacharide linked murein units, pentapeptide corsslinked tripeptide (A2pm->A2pm) (middle of chain) => D-Alanyl-D-alanine + Two disacharide linked murein units, tripeptide crosslinked tripeptide (A2pm->A2pm) (middle of chain)  (periplasm)

8. Murein D,D-carboxypeptidase (murein5p5p) (periplasm) (MDDCP3pp), EC 3.4.16.4, 3.4.21.-
   H2O + Two linked disacharide pentapeptide murein units (uncrosslinked, middle of chain) => D-Alanine + Two linked disacharide pentapeptide and tetrapeptide murein units (uncrosslinked, middle of chain)  (periplasm)
   Genes: G_PA14_12100 [JQN61_18245] or G_PA14_24690 [JQN61_13355]

9. Murein D,D-carboxypeptidase (murein5p4p) (periplasm) (MDDCP4pp), EC 3.4.16.4, 3.4.21.-
   H2O + Two linked disacharide pentapeptide and tetrapeptide murein units (uncrosslinked, middle of chain) => D-Alanine + Two linked disacharide tetrapeptide murein units (uncrosslinked, middle of chain)  (periplasm)
   Genes: G_PA14_12100 [JQN61_18245] or G_PA14_24690 [JQN61_13355]

10. Murein polymerizing transglycosylase 2 (three linked units) (MPTG2), EC 2.4.1.-, 2.4.1.129
   Undecaprenyl-diphospho-N-acetylmuramoyl-(N-acetylglucosamine)-L-ala-D-glu-meso-2,6-diaminopimeloyl-D-ala-D-ala [cytosol] + Two linked disacharide pentapeptide murein units (uncrosslinked, middle of chain) [periplasm] => H+ [cytosol] + Undecaprenyl diphosphate [cytosol] + Three linked disacharide pentapeptide murein units (uncrosslinked, middle of chain) [periplasm]
   Genes: (G_PA14_62200 [JQN61_17480] and G_PA14_57360 [JQN61_16615] and G_PA14_60390 [JQN61_03240]) or (G_PA14_66670 [JQN61_19725] and G_PA14_57360 [JQN61_16615] and G_PA14_60390 [JQN61_03240]) or (G_PA14_04950 [JQN61_19840] and G_PA14_57360 [JQN61_16615] and G_PA14_60390 [JQN61_03240])

11. Murein crosslinking transpeptidase 1A:(A2pm->D-ala) (periplasm) (MCTP2App), EC 2.4.1.-, 2.4.1.129
   Three linked disacharide pentapeptide murein units (uncrosslinked, middle of chain) => 2 D-Alanine + Three disacharide linked murein units (pentapeptide crosslinked tetrapeptide (A2pm->D-ala) tetrapeptide corsslinked tetrapeptide (A2pm->D-ala)) (middle of chain)  (periplasm)
   Genes: G_PA14_57425 [JQN61_16640] or G_PA14_66670 [JQN61_19725] or G_PA14_62200 [JQN61_17480]

12. Murein D,D-carboxypeptidase (murein5px4px4p) (periplasm) (MDDCP2pp), EC 3.4.16.4, 3.4.21.-
   H2O + Three disacharide linked murein units (pentapeptide crosslinked tetrapeptide (A2pm->D-ala) tetrapeptide corsslinked tetrapeptide (A2pm->D-ala)) (middle of chain) => D-Alanine + Three disacharide linked murein units (tetrapeptide crosslinked tetrapeptide (A2pm->D-ala) & tetrapeptide corsslinked tetrapeptide (A2pm->D-ala)) (middle of chain)  (periplasm)
   Genes: G_PA14_12100 [JQN61_18245] or G_PA14_24690 [JQN61_13355]